Vitamin B6 metabolism in Sphingomonas sp.
Subsystem of Sphingomonas_sp__MAG_02__testmultiplegenomes_RAST_fbamodel_SEED_model (TheMEMOLab/SalmonMicrobialGenomeAtlas_SMGA), a genome-scale metabolic model of Sphingomonas sp.. It holds 8 reactions and 9 genes.
The model file names no subsystems; reactions are grouped by the subsystem or pathway that their identifiers have in BiGG, VMH, KEGG or MetaCyc, so a group may be only a fragment of its pathway.

1. pyridoxine 5'-phosphate synthase, EC 2.6.99.2
   1-deoxy-D-xylulose5-phosphate + 3-Amino-2-oxopropyl phosphate => 2 H2O + Phosphate + H+ + Pyridoxine phosphate  (cytosol_0)
   Genes: Sphingomonas_sp._MAG_02__testmultiplegenomes.RAST.CDS.1152

2. Pyridoxine 5-phosphate:oxygen oxidoreductase (deaminating), EC 1.4.3.5
   O2 + Pyridoxine phosphate => Pyridoxal phosphate + H2O2  (cytosol_0)
   Genes: Sphingomonas_sp._MAG_02__testmultiplegenomes.RAST.CDS.1306 or Sphingomonas_sp._MAG_02__testmultiplegenomes.RAST.CDS.2712

3. Pyridoxamine-5'-phosphate:oxygen oxidoreductase (deaminating), EC 1.4.3.5
   H2O + O2 + Pyridoxamine phosphate => NH3 + Pyridoxal phosphate + H2O2  (cytosol_0)
   Genes: Sphingomonas_sp._MAG_02__testmultiplegenomes.RAST.CDS.1306 or Sphingomonas_sp._MAG_02__testmultiplegenomes.RAST.CDS.2712

4. NAD-dependent threonine 4-phosphate dehydrogenase, EC 1.1.1.262
   NAD + 4-(Phosphonooxy)-threonine <=> NADH + H+ + 2-Amino-3-oxo-4-phosphonooxybutyrate  (cytosol_0)
   Genes: Sphingomonas_sp._MAG_02__testmultiplegenomes.RAST.CDS.167 or Sphingomonas_sp._MAG_02__testmultiplegenomes.RAST.CDS.3135

5. Pyridoxine:NADP+ 4-oxidoreductase, EC 1.1.1.65
   NADP + Pyridoxol <=> NADPH + H+ + Pyridoxal  (cytosol_0)
   Genes: Sphingomonas_sp._MAG_02__testmultiplegenomes.RAST.CDS.2981

6. ATP:pyridoxal 5'-phosphotransferase, EC 2.7.1.35
   ATP + Pyridoxal => Pyridoxal phosphate + H+ + ADP  (cytosol_0)
   Genes: unknown gene

7. O-Phospho-4-hydroxy-L-threonine phospho-lyase (adding water), EC 4.2.3.1
   H2O + 4-(Phosphonooxy)-threonine => Phosphate + 4-Hydroxy-L-threonine  (cytosol_0)
   Genes: Sphingomonas_sp._MAG_02__testmultiplegenomes.RAST.CDS.3429

8. O-Phospho-4-hydroxy-L-threonine:2-oxoglutarate aminotransferase, EC 2.6.1.52
   2-Oxoglutarate + 4-(Phosphonooxy)-threonine <=> L-Glutamate + 2-Oxo-3-hydroxy-4-phosphobutanoate  (cytosol_0)
   Genes: Sphingomonas_sp._MAG_02__testmultiplegenomes.RAST.CDS.285 or Sphingomonas_sp._MAG_02__testmultiplegenomes.RAST.CDS.771